D-Glutamine and D-glutamate metabolism in an organism or community that the file does not name
Subsystem of AAA044D11 (joshamilton/Hamilton_acI_2017), a genome-scale metabolic model of an organism or community that the file does not name. It holds 3 reactions and 3 genes.
The model file names no subsystems; reactions are grouped by the subsystem or pathway that their identifiers have in BiGG, VMH, KEGG or MetaCyc, so a group may be only a fragment of its pathway.

- L-Glutamate ⇌ D-Glutamate in the cytosol. L-Glutamate racemase (EC 5.1.1.3), encoded by AAA044D11_CDS_2193.
- D-Glutamate + UDP-N-acetylmuramoyl-L-alanine → UDP-N-acetylmuramoyl-L-alanyl-D-glutamate in the cytosol. UDP-N-acetylmuramoyl-L-alanine:D-glutamate ligase(ADP-forming) (EC 6.3.2.9), encoded by AAA044D11_CDS_607.
- L-Alanine + UDP-MurNAc → UDP-N-acetylmuramoyl-L-alanine in the cytosol. UDP-N-acetylmuramate:L-alanine ligase (ADP-forming) (EC 6.3.2.8), encoded by AAA044D11_CDS_1774.

Genes: AAA044D11_CDS_2193, AAA044D11_CDS_1774, AAA044D11_CDS_607